# Triacylglycerol Degradation TG(18:2(9Z,12Z)/20:1(13Z)/18:3(9Z,12Z,15Z)) (SMP0013158, PW014022)

Organism: Arabidopsis thaliana
Category: Metabolite Pathway / Metabolic

## Summary
In higher plants, the primary seed storage reserve is triacylglycerol rather than carbohydrates. Thus, triacylglycerol degradation is an important pathway from which plants obtain energy for growth. First, triacylglycerol lipase, an enzyme localized to the oil body (storage vacuole) membrane, catalyzes the conversion of a triglyceride into a 1,2-diglyceride. Second, the predicted enzyme diglyceride lipase (coloured orange in the image) is theorized to catalyze the conversion of a 1,2-diglyceride iinto a 2-acylglycerol. Third, a 2-acylglycerol is spontaneously converted into a 1-monoglyceride. Fourth, acylhydrolase catalyzes the conversion of a 1-monoglyceride into glycerol. Fifth, glycerol kinase catalyzes the conversion of glycerol into glycerol 3-phosphate. Sixth, glycerol-3-phosphate dehydrogenase (coloured dark green in the image), localized to the mitochondrial inner membrane, catalyzes the conversion of glycerol 3-phosphate into glycerone phosphate.

## Proteins
glycerol kinase (NHO1, Q9M8L4); acylhydrolase (DSEL, O49523); glycerol 3-phosphate transporter (?, Z0Z000); glycerol-3-phosphate dehydrogenase (SDP6, Q9SS48); diglyceride lipase (?, Z0Z000); triacylglycerol lipase (SDP1, Q9LZA6)

## Metabolites
Adenosine diphosphate; Adenosine triphosphate; Alpha-Linolenic acid; DG(18:2(9Z,12Z)/20:1(13Z)/0:0); Glycerol; Glycerol 3-phosphate; Glycerone phosphate; Hydrogen Ion; Linoleic acid; MG(0:0/20:1(13Z)/0:0); MG(20:1(13Z)/0:0/0:0); Paullinic acid; TG(18:2(9Z,12Z)/20:1(13Z)/18:3(9Z,12Z,15Z)); Water; an electron-transfer quinone; electron-transfer quinol

## Reactions
1. Water + TG(18:2(9Z,12Z)/20:1(13Z)/18:3(9Z,12Z,15Z)) => DG(18:2(9Z,12Z)/20:1(13Z)/0:0) + Alpha-Linolenic acid + Hydrogen Ion; catalysed by triacylglycerol lipase (SDP1); EC 3.1.1.3
2. DG(18:2(9Z,12Z)/20:1(13Z)/0:0) + Water => Linoleic acid + Hydrogen Ion + MG(0:0/20:1(13Z)/0:0); catalysed by diglyceride lipase (?); EC 3.1.1.34/3.1.1.79
3. MG(0:0/20:1(13Z)/0:0) => MG(20:1(13Z)/0:0/0:0); spontaneous
4. Water + MG(20:1(13Z)/0:0/0:0) => Glycerol + Paullinic acid + Hydrogen Ion; catalysed by acylhydrolase (DSEL); EC 3.1.1.23
5. Glycerol + Adenosine triphosphate <=> Adenosine diphosphate + Hydrogen Ion + Glycerol 3-phosphate; catalysed by glycerol kinase (NHO1); EC 2.7.1.30
6. Transport: Glycerol 3-phosphate [Cytosol] => Glycerol 3-phosphate [Mitochondrial Inner Membrane]; transporter: glycerol 3-phosphate transporter (?)
7. Glycerol 3-phosphate + an electron-transfer quinone => Glycerone phosphate + electron-transfer quinol; catalysed by glycerol-3-phosphate dehydrogenase (SDP6); EC 1.1.5.3

## Linked pathways
diacylglycerol and triacylglycerol biosynthesis via TG(18:2(9Z,12Z)/20:1(13Z)/18:3(9Z,12Z,15Z))

## References
PMID 22303259, PMID 21477884, PMID 14756771, PMID 12586344, PMID 11130712, PMID 27862469, PMID 11130713